AGORA 1.03 Stenotrophomonas maltophilia D457: Pyruvate metabolism
Organism: Stenotrophomonas maltophilia D457
19 reactions and 24 genes.

- Aminoacetaldehyde + Water + Nicotinamide adenine dinucleotide <-> Glycine + 2 proton + Nicotinamide adenine dinucleotide - reduced in the cytosol. aldehyde dehydrogenase (aminoacetaldehyde, nad[c]), encoded by g.25005.CDS.1583 or g.25005.CDS.4289.
- Acetyl-CoA + Carboxybiotin-carboxyl-carrier protein -> Holocarboxylase (biotin covalent bound to Lys residue of apoC) + Malonyl-CoA in the cytosol. Acetyl-CoA:carbon-dioxide ligase (ADP-forming), encoded by g.25005.CDS.1223 and g.25005.CDS.3459.
- carbon dioxide + Nicotinamide adenine dinucleotide - reduced + Succinyl-CoA -> 2-Oxoglutarate + Coenzyme A + Nicotinamide adenine dinucleotide in the cytosol. 2-Oxogluterate synthase, encoded by 1163399.5.peg.2818 or 1163399.5.peg.2819 or 1163399.5.peg.2820.
- D-Glyceraldehyde + proton + Nicotinamide adenine dinucleotide - reduced <-> Glycerol + Nicotinamide adenine dinucleotide in the cytosol. alcohol dehydrogenase (glycerol) (EC 1.1.1.21, 1.1.1.72), encoded by g.25005.CDS.418 or g.25005.CDS.3820 or g.25005.CDS.2088 or g.25005.CDS.3878.
- Water + (S)-lactaldehyde + Nicotinamide adenine dinucleotide -> 2 proton + (S)-lactate + Nicotinamide adenine dinucleotide - reduced in the cytosol. Lactaldehyde Dehydrogenase (EC 1.2.1.22), encoded by g.25005.CDS.1335.
- 2 Ferricytochrome c + (S)-lactate -> 2 Ferrocytochrome C + 2 proton + pyruvate in the cytosol. L-Lactate dehydrogenase, irreversible, encoded by g.25005.CDS.2986.
- (R)-lactate + Nicotinamide adenine dinucleotide <-> proton + Nicotinamide adenine dinucleotide - reduced + pyruvate in the cytosol. D-Lactate Dehydrogenase (EC 1.1.1.28), encoded by (g.25005.CDS.1026 or g.25005.CDS.2155) or (g.25005.CDS.1026 or g.25005.CDS.2155).
- Water + pyruvate + Ubiquinone-8 -> acetate + carbon dioxide + Ubiquinol-8 in the cytosol. pyruvate oxidase, encoded by g.25005.CDS.3702.
- acetate + ATP <-> Acetyl phosphate + ADP in the cytosol. acetate kinase (EC 2.7.2.1, 2.7.2.15), no gene assigned.
- Acetyl-CoA + hydrogenphosphate <-> Acetyl phosphate + Coenzyme A in the cytosol. phosphotransacetylase (EC 2.3.1.8), no gene assigned.
- (S)-lactate + Ubiquinone-8 -> pyruvate + Ubiquinol-8 in the cytosol. L-Lactate dehydrogenase (ubiquinone) (EC 1.1.2.3), encoded by g.25005.CDS.2986.
- (S)-lactate + Menaquinone 8 -> Menaquinol 8 + pyruvate in the cytosol. L-Lactate dehydrogenase (menaquinone) (EC 1.1.2.3), encoded by g.25005.CDS.2986.
- (S)-malate(2-) + Nicotinamide adenine dinucleotide phosphate -> carbon dioxide + Nicotinamide adenine dinucleotide phosphate - reduced + pyruvate in the cytosol. Malic Enzyme (NADP) (EC 1.1.1.40), encoded by g.25005.CDS.3653.
- Dihydroxyacetone phosphate -> methylglyoxal + hydrogenphosphate in the cytosol. Methylglyoxal Synthase (EC 4.2.3.3), encoded by g.25005.CDS.160.
- Reduced glutathione + methylglyoxal -> (R)-S-lactoylglutathionate(1-) in the cytosol. Lactoylglutathione Lyase (EC 4.4.1.5), encoded by g.25005.CDS.3148 or g.25005.CDS.1978 or g.25005.CDS.3490.
- Water + (R)-S-lactoylglutathionate(1-) -> Reduced glutathione + proton + (R)-lactate in the cytosol. Hydroxyacylglutathione Hydrolase (EC 3.1.2.6), encoded by g.25005.CDS.413 or g.25005.CDS.4327.
- 2 Ferricytochrome c + (R)-lactate -> 2 Ferrocytochrome C + 2 proton + pyruvate in the cytosol. D-Lactate dehydrogenase irreversible, encoded by g.25005.CDS.2155 or g.25005.CDS.1026.
- (R)-lactate + Ubiquinone-8 -> pyruvate + Ubiquinol-8 in the cytosol. D-lactate dehydrogenase, encoded by g.25005.CDS.2155 or g.25005.CDS.1026.
- carbon dioxide + Water + Phosphoenolpyruvate -> proton + Oxaloacetate + hydrogenphosphate in the cytosol. phosphoenolpyruvate carboxylase (EC 4.1.1.31), encoded by g.25005.CDS.273.

Genes: g.25005.CDS.1583, g.25005.CDS.4289, g.25005.CDS.1223, g.25005.CDS.3459, 1163399.5.peg.2818, 1163399.5.peg.2819, 1163399.5.peg.2820, g.25005.CDS.418, g.25005.CDS.3820, g.25005.CDS.2088, g.25005.CDS.3878, g.25005.CDS.2155, g.25005.CDS.1026, g.25005.CDS.413, g.25005.CDS.4327, g.25005.CDS.1335, g.25005.CDS.3148, g.25005.CDS.1978, g.25005.CDS.3490, g.25005.CDS.2986, g.25005.CDS.3653, g.25005.CDS.160, g.25005.CDS.3702, g.25005.CDS.273